PWY1ZNC-1 in an organism or community that the file does not name
Subsystem of output_orthofinder_from_IAI1 (PaulineGHG/aucomana), a genome-scale metabolic model of an organism or community that the file does not name. It holds 3 reactions and 4 genes.

reaction | equation | compartment | EC | gene rule | PMID
sulfate adenylyltransferase | H+ + ATP + sulfate <-> adenosine 5'-phosphosulfate + diphosphate | cytosol | - | (LF82_0412) or (LF82_0420) | -
adenosine 5'-phosphosulfate kinase | adenosine 5'-phosphosulfate + ATP -> H+ + 3'-phosphoadenylyl-sulfate + ADP | cytosol | - | LF82_0411 | -
3'-phosphoadenosine 5'-phosphosulfate reductase | 3'-phosphoadenylyl-sulfate + a reduced thioredoxin -> adenosine 3',5'-bisphosphate + an oxidized thioredoxin + sulfite + 2 H+ | cytosol | - | LF82_0415 | -

Genes: LF82_0415, LF82_0411, LF82_0412, LF82_0420